One subsystem of AGORA 1.03 Helicobacter winghamensis ATCC BAA-430, a genome-scale metabolic model of Helicobacter winghamensis ATCC BAA-430: 164 reactions and 12 genes (part 2 of 2).

- CDP-1,2-dianteisopentadecanoylglycerol (12-methyl-tetradecanoyl, anteiso-C15) + Glycerol 3-phosphate → CMP + proton + Phosphatidylglycerophosphate (12-methyl-tetradecanoyl, anteiso-C15) in the cytosol. anteisopentadecanoyl-CDPdiacylglycerolsn-glycerol-3-phosphate 3-phosphatidyltransferase, encoded by 556267.4.peg.1396.
- Water + Phosphatidylglycerophosphate (12-methyl-tetradecanoyl, anteiso-C15) → Phosphatidylglycerol (12-methyl-tetradecanoyl, anteiso-C15) + hydrogenphosphate in the cytosol. anteisopentadecanoyl-Phosphatidylglycerophosphate phosphohydrolase, encoded by 556267.4.peg.1021.
- CDP-1,2-dianteisopentadecanoylglycerol (12-methyl-tetradecanoyl, anteiso-C15) + L-serine → CMP + proton + Phosphatidylserine (12-methyl-tetradecanoyl, anteiso-C15) in the cytosol. anteisopentadecanoyl-CDPdiacylglycerol-serine O-phosphatidyltransferase, encoded by 556267.4.peg.539.
- proton + Phosphatidylserine (12-methyl-tetradecanoyl, anteiso-C15) → carbon dioxide + Phosphatidylethanolamine (12-methyl-tetradecanoyl, anteiso-C15) in the cytosol. anteisopentadecanoyl-phosphatidylserine decarboxylase, encoded by 556267.4.peg.1572.
- fa4coa,Anteiso-C15:0 CoA Anteisopentadecanoyl-CoA + Glycerol 3-phosphate + proton → 1-anteisopentadecanoyl-sn-glycerol 3-phosphate (12-methyl-tetradecanoyl, anteiso-C15) + Coenzyme A in the cytosol. anteisopentadecanoyl-glycerol-3-phosphate O-acyltransferase, encoded by 556267.4.peg.124 and 556267.4.peg.514.
- 1-anteisoheptadecanoyl-sn-glycerol 3-phosphate (14-methyl-hexadecanoyl, anteiso-C17) + fa12coa,Anteiso-C17:0 CoA Anteisoheptadecanoyl-CoA → Coenzyme A + 1,2-dianteisoheptadecanoyl-sn-glycerol 3-phosphate (14-methyl-hexadecanoyl, anteiso-C17) in the cytosol. anteisoheptadecanoyl-1-acylglycerol-3-phosphate O-acyltransferase, encoded by 556267.4.peg.777.
- CTP + proton + 1,2-dianteisoheptadecanoyl-sn-glycerol 3-phosphate (14-methyl-hexadecanoyl, anteiso-C17) → CDP-1,2-dianteisoheptadecanoylglycerol (14-methyl-hexadecanoyl, anteiso-C17) + Diphosphate in the cytosol. anteisoheptadecanoyl-phosphatidate cytidylyltransferase, encoded by 556267.4.peg.1453.
- CDP-1,2-dianteisoheptadecanoylglycerol (14-methyl-hexadecanoyl, anteiso-C17) + Glycerol 3-phosphate → CMP + proton + Phosphatidylglycerophosphate (14-methyl-hexadecanoyl, anteiso-C17) in the cytosol. anteisoheptadecanoyl-CDPdiacylglycerolsn-glycerol-3-phosphate 3-phosphatidyltransferase, encoded by 556267.4.peg.1396.
- Water + Phosphatidylglycerophosphate (14-methyl-hexadecanoyl, anteiso-C17) → Phosphatidylglycerol (14-methyl-hexadecanoyl, anteiso-C17) + hydrogenphosphate in the cytosol. anteisoheptadecanoyl-Phosphatidylglycerophosphate phosphohydrolase, encoded by 556267.4.peg.1021.
- CDP-1,2-dianteisoheptadecanoylglycerol (14-methyl-hexadecanoyl, anteiso-C17) + L-serine → CMP + proton + Phosphatidylserine (14-methyl-hexadecanoyl, anteiso-C17) in the cytosol. anteisoheptadecanoyl-CDPdiacylglycerol-serine O-phosphatidyltransferase, encoded by 556267.4.peg.539.
- proton + Phosphatidylserine (14-methyl-hexadecanoyl, anteiso-C17) → carbon dioxide + Phosphatidylethanolamine (14-methyl-hexadecanoyl, anteiso-C17) in the cytosol. anteisoheptadecanoyl-phosphatidylserine decarboxylase, encoded by 556267.4.peg.1572.
- fa12coa,Anteiso-C17:0 CoA Anteisoheptadecanoyl-CoA + Glycerol 3-phosphate → 1-anteisoheptadecanoyl-sn-glycerol 3-phosphate (14-methyl-hexadecanoyl, anteiso-C17) + Coenzyme A in the cytosol. anteisoheptadecanoyl-glycerol-3-phosphate O-acyltransferase, encoded by 556267.4.peg.124 and 556267.4.peg.514.
- 1,2-Diacyl-sn-glycerol (didodecanoyl, n-C12:0) + ATP → ADP + proton + 1,2-didodecanoyl-sn-glycerol 3-phosphate in the cytosol. diacylglycerol kinase (n-C12:0), encoded by 556267.4.peg.446.
- CTP + proton + 1,2-didodecanoyl-sn-glycerol 3-phosphate → CDP-1,2-didodecanoylglycerol + Diphosphate in the cytosol. CDP-diacylglycerol synthetase (n-C12:0) (EC 2.7.7.41), encoded by 556267.4.peg.1453.
- CDP-1,2-didodecanoylglycerol + Glycerol 3-phosphate → CMP + proton + Phosphatidylglycerophosphate (didodecanoyl, n-C12:0) in the cytosol. Phosphatidylglycerol synthase (n-C12:0) (EC 2.7.8.5), encoded by 556267.4.peg.1396.
- Water + Phosphatidylglycerophosphate (didodecanoyl, n-C12:0) → Phosphatidylglycerol (didodecanoyl, n-C12:0) + hydrogenphosphate in the cytosol. phosphatidylglycerol phosphate phosphatase (n-C14:0) (EC 3.1.3.27), encoded by 556267.4.peg.1021.
- Water + Phosphatidylglycerol (didodecanoyl, n-C12:0) → 2-Acyl-sn-glycero-3-phosphoglycerol (n-C12:0) + laurate + proton in the cytosol. Phospholipase A1 (phosphatidylglycerol, n-C12:0), encoded by 556267.4.peg.483.
- Water + Phosphatidylglycerol (didodecanoyl, n-C12:0) → 1-Acyl-sn-glycero-3-phosphoglycerol (n-C12:0) + laurate + proton in the cytosol. Phospholipase A2 (phosphatidylglycerol, n-C12:0), encoded by 556267.4.peg.483.
- CDP-1,2-didodecanoylglycerol + L-serine → CMP + proton + phosphatidylserine (didodecanoyl, n-C12:0) in the cytosol. Phosphatidylserine syntase (n-C12:0) (EC 2.7.8.8), encoded by 556267.4.peg.539.
- proton + phosphatidylserine (didodecanoyl, n-C12:0) → carbon dioxide + phosphatidylethanolamine (didodecanoyl, n-C12:0) in the cytosol. Phosphatidylserine decarboxylase (n-C12:0) (EC 4.1.1.65), encoded by 556267.4.peg.1572.
- Water + phosphatidylethanolamine (didodecanoyl, n-C12:0) → 2-Acyl-sn-glycero-3-phosphoethanolamine (n-C12:0) + laurate + proton in the cytosol. Phospholipase A1 (phosphatidylethanolamine, n-C12:0), encoded by 556267.4.peg.483.
- Water + phosphatidylethanolamine (didodecanoyl, n-C12:0) → 1-Acyl-sn-glycero-3-phosphoethanolamine (n-C12:0) + laurate + proton in the cytosol. Phospholipase A2 (phosphatidylethanolamine, n-C12:0), encoded by 556267.4.peg.483.
- Water + 1,2-didodecanoyl-sn-glycerol 3-phosphate → 2-dodecanoyl-sn-glycerol 3-phosphate + laurate in the cytosol. Phospholipase A1 (phosphatidate, n-C12:0), encoded by 556267.4.peg.483.
- Water + 1,2-didodecanoyl-sn-glycerol 3-phosphate → 1-acyl-sn-glycerol 3-phosphate(2-) + laurate + proton in the cytosol. Phospholipase A2 (phosphatidate, n-C12:0), encoded by 556267.4.peg.483.
- 1-acyl-sn-glycerol 3-phosphate(2-) + Dodecanoyl-ACP (n-C12:0ACP) → acyl carrier protein + 1,2-didodecanoyl-sn-glycerol 3-phosphate in the cytosol. 1-tetradecanoyl-sn-glycerol 3-phosphate O-acyltransferase (n-C12:0) (EC 2.3.1.51), encoded by 556267.4.peg.777.
- 1,2-Diacyl-sn-glycerol (ditetradecanoyl, n-C14:0) + ATP → ADP + proton + 1,2-ditetradecanoyl-sn-glycerol 3-phosphate in the cytosol. diacylglycerol kinase (n-C14:0), encoded by 556267.4.peg.446.
- 1,2-Diacyl-sn-glycerol (ditetradec-7-enoyl, n-C14:1) + ATP → ADP + proton + 1,2-ditetradec-7-enoyl-sn-glycerol 3-phosphate in the cytosol. diacylglycerol kinase (n-C14:1), encoded by 556267.4.peg.446.
- CTP + proton + 1,2-ditetradec-7-enoyl-sn-glycerol 3-phosphate → CDP-1,2-ditetradec-7-enoylglycerol + Diphosphate in the cytosol. CDP-diacylglycerol synthetase (n-C14:1) (EC 2.7.7.41), encoded by 556267.4.peg.1453.
- CDP-1,2-ditetradec-7-enoylglycerol + Glycerol 3-phosphate → CMP + proton + Phosphatidylglycerophosphate (ditetradec-7-enoyl, n-C14:1) in the cytosol. Phosphatidylglycerol synthase (n-C14:1), encoded by 556267.4.peg.1396.
- Water + Phosphatidylglycerophosphate (ditetradec-7-enoyl, n-C14:1) → Phosphatidylglycerol (ditetradec-7-enoyl, n-C14:1) + hydrogenphosphate in the cytosol. phosphatidylglycerol phosphate phosphatase (n-C14:1), encoded by 556267.4.peg.1021.
- Water + Phosphatidylglycerol (ditetradec-7-enoyl, n-C14:1) → 2-Acyl-sn-glycero-3-phosphoglycerol (n-C14:1) + proton + tetradecenoate (n-C14:1) in the cytosol. Phospholipase A1 (phosphatidylglycerol, n-C14:1), encoded by 556267.4.peg.483.
- Water + Phosphatidylglycerol (ditetradec-7-enoyl, n-C14:1) → 1-Acyl-sn-glycero-3-phosphoglycerol (n-C14:1) + proton + tetradecenoate (n-C14:1) in the cytosol. Phospholipase A2 (phosphatidylglycerol, n-C14:1), encoded by 556267.4.peg.483.
- CDP-1,2-ditetradec-7-enoylglycerol + L-serine → CMP + proton + phosphatidylserine (ditetradec-7-enoyl, n-C14:1) in the cytosol. Phosphatidylserine syntase (n-C14:1), encoded by 556267.4.peg.539.
- proton + phosphatidylserine (ditetradec-7-enoyl, n-C14:1) → carbon dioxide + phosphatidylethanolamine (ditetradec-7-enoyl, n-C14:1) in the cytosol. Phosphatidylserine decarboxylase (n-C14:1), encoded by 556267.4.peg.1572.
- Water + phosphatidylethanolamine (ditetradec-7-enoyl, n-C14:1) → 2-Acyl-sn-glycero-3-phosphoethanolamine (n-C14:1) + proton + tetradecenoate (n-C14:1) in the cytosol. Phospholipase A1 (phosphatidylethanolamine, n-C14:1), encoded by 556267.4.peg.483.
- Water + phosphatidylethanolamine (ditetradec-7-enoyl, n-C14:1) → 1-Acyl-sn-glycero-3-phosphoethanolamine (n-C14:1) + proton + tetradecenoate (n-C14:1) in the cytosol. Phospholipase A2 (phosphatidylethanolamine, n-C14:1), encoded by 556267.4.peg.483.
- Water + 1,2-ditetradec-7-enoyl-sn-glycerol 3-phosphate → 2-tetradec-7-enoyl-sn-glycerol 3-phosphate + tetradecenoate (n-C14:1) in the cytosol. Phospholipase A1 (phosphatidate, n-C14:1), encoded by 556267.4.peg.483.
- Water + 1,2-ditetradec-7-enoyl-sn-glycerol 3-phosphate → 1-tetradec-7-enoyl-sn-glycerol 3-phosphate + proton + tetradecenoate (n-C14:1) in the cytosol. Phospholipase A2 (phosphatidate, n-C14:1), encoded by 556267.4.peg.483.
- 1-tetradec-7-enoyl-sn-glycerol 3-phosphate + cis-tetradec-7-enoyl-[acyl-carrier protein] (n-C14:1) → acyl carrier protein + 1,2-ditetradec-7-enoyl-sn-glycerol 3-phosphate in the cytosol. 1-tetradec-7-enoyl-sn-glycerol 3-phosphate O-acyltransferase (n-C14:1) (EC 2.3.1.51), encoded by 556267.4.peg.777.
- 1,2-Diacyl-sn-glycerol (dihexadecanoyl, n-C16:0) + ATP → ADP + proton + 1,2-dihexadecanoyl-sn-glycerol 3-phosphate in the cytosol. diacylglycerol kinase (n-C16:0) (EC 2.7.1.107), encoded by 556267.4.peg.446.
- 1,2-Diacyl-sn-glycerol (dihexadec-9-enoyl, n-C16:1) + ATP → ADP + proton + 1,2-dihexadec-9-enoyl-sn-glycerol 3-phosphate in the cytosol. diacylglycerol kinase (n-C16:1), encoded by 556267.4.peg.446.
- CTP + proton + 1,2-dihexadec-9-enoyl-sn-glycerol 3-phosphate → CDP-1,2-dihexadec-9-enoylglycerol + Diphosphate in the cytosol. CDP-diacylglycerol synthetase (n-C16:1) (EC 2.7.7.41), encoded by 556267.4.peg.1453.
- CDP-1,2-dihexadec-9-enoylglycerol + Glycerol 3-phosphate → CMP + proton + Phosphatidylglycerophosphate (dihexadec-9-enoyl, n-C16:1) in the cytosol. Phosphatidylglycerol synthase (n-C16:1) (EC 2.7.8.5), encoded by 556267.4.peg.1396.
- Water + Phosphatidylglycerophosphate (dihexadec-9-enoyl, n-C16:1) → Phosphatidylglycerol (dihexadec-9-enoyl, n-C16:1) + hydrogenphosphate in the cytosol. phosphatidylglycerol phosphate phosphatase (n-C16:1) (EC 3.1.3.27), encoded by 556267.4.peg.1021.
- Water + Phosphatidylglycerol (dihexadec-9-enoyl, n-C16:1) → 2-Acyl-sn-glycero-3-phosphoglycerol (n-C16:1) + proton + Hexadecenoate (n-C16:1) in the cytosol. Phospholipase A1 (phosphatidylglycerol, n-C16:1), encoded by 556267.4.peg.483.
- Water + Phosphatidylglycerol (dihexadec-9-enoyl, n-C16:1) → 1-Acyl-sn-glycero-3-phosphoglycerol (n-C16:1) + proton + Hexadecenoate (n-C16:1) in the cytosol. Phospholipase A2 (phosphatidylglycerol, n-C16:1), encoded by 556267.4.peg.483.
- CDP-1,2-dihexadec-9-enoylglycerol + L-serine → CMP + proton + phosphatidylserine (dihexadec-9-enoyl, n-C16:1) in the cytosol. Phosphatidylserine syntase (n-C16:1) (EC 2.7.8.8), encoded by 556267.4.peg.539.
- proton + phosphatidylserine (dihexadec-9-enoyl, n-C16:1) → carbon dioxide + phosphatidylethanolamine (dihexadec-9enoyl, n-C16:1) in the cytosol. Phosphatidylserine decarboxylase (n-C16:1) (EC 4.1.1.65), encoded by 556267.4.peg.1572.
- Water + phosphatidylethanolamine (dihexadec-9enoyl, n-C16:1) → 2-Acyl-sn-glycero-3-phosphoethanolamine (n-C16:1) + proton + Hexadecenoate (n-C16:1) in the cytosol. Phospholipase A1 (phosphatidylethanolamine, n-C16:1), encoded by 556267.4.peg.483.
- Water + phosphatidylethanolamine (dihexadec-9enoyl, n-C16:1) → 1-Acyl-sn-glycero-3-phosphoethanolamine (n-C16:1) + proton + Hexadecenoate (n-C16:1) in the cytosol. Phospholipase A2 (phosphatidylethanolamine, n-C16:1), encoded by 556267.4.peg.483.
- Water + 1,2-dihexadec-9-enoyl-sn-glycerol 3-phosphate → 2-hexadec-9-enoyl-sn-glycerol 3-phosphate + Hexadecenoate (n-C16:1) in the cytosol. Phospholipase A1 (phosphatidate, n-C16:1), encoded by 556267.4.peg.483.
- Water + 1,2-dihexadec-9-enoyl-sn-glycerol 3-phosphate → 1-hexadec-9-enoyl-sn-glycerol 3-phosphate + proton + Hexadecenoate (n-C16:1) in the cytosol. Phospholipase A2 (phosphatidate, n-C16:1), encoded by 556267.4.peg.483.
- 1-hexadec-9-enoyl-sn-glycerol 3-phosphate + cis-hexadec-9-enoyl-[acyl-carrier protein] (n-C16:1) → acyl carrier protein + 1,2-dihexadec-9-enoyl-sn-glycerol 3-phosphate in the cytosol. 1-hexadec-7-enoyl-sn-glycerol 3-phosphate O-acyltransferase (n-C16:1) (EC 2.3.1.51), encoded by 556267.4.peg.777.
- 1,2-Diacyl-sn-glycerol (dioctadecanoyl, n-C18:0) + ATP → ADP + proton + 1,2-dioctadecanoyl-sn-glycerol 3-phosphate in the cytosol. diacylglycerol kinase (n-C18:0), encoded by 556267.4.peg.446.
- 1,2-Diacyl-sn-glycerol (dioctadec-11-enoyl, n-C18:1) + ATP → ADP + proton + 1,2-dioctadec-11-enoyl-sn-glycerol 3-phosphate in the cytosol. diacylglycerol kinase (n-C18:1), encoded by 556267.4.peg.446.
- CTP + proton + 1,2-dioctadec-11-enoyl-sn-glycerol 3-phosphate → CDP-1,2-dioctadec-11-enoylglycerol + Diphosphate in the cytosol. CDP-diacylglycerol synthetase (n-C18:1) (EC 2.7.7.41), encoded by 556267.4.peg.1453.
- CDP-1,2-dioctadec-11-enoylglycerol + Glycerol 3-phosphate → CMP + proton + Phosphatidylglycerophosphate (dioctadec-11-enoyl, n-C18:1) in the cytosol. Phosphatidylglycerol synthase (n-C18:1) (EC 2.7.8.5), encoded by 556267.4.peg.1396.
- Water + Phosphatidylglycerophosphate (dioctadec-11-enoyl, n-C18:1) → Phosphatidylglycerol (dioctadec-11-enoyl, n-C18:1) + hydrogenphosphate in the cytosol. phosphatidylglycerol phosphate phosphatase (n-C18:1) (EC 3.1.3.27), encoded by 556267.4.peg.1021.
- Water + Phosphatidylglycerol (dioctadec-11-enoyl, n-C18:1) → 2-Acyl-sn-glycero-3-phosphoglycerol (n-C18:1) + proton + octadecenoate (n-C18:1) in the cytosol. Phospholipase A1 (phosphatidylglycerol, n-C18:1), encoded by 556267.4.peg.483.
- Water + Phosphatidylglycerol (dioctadec-11-enoyl, n-C18:1) → 1-Acyl-sn-glycero-3-phosphoglycerol (n-C18:1) + proton + octadecenoate (n-C18:1) in the cytosol. Phospholipase A2 (phosphatidylglycerol, n-C18:1), encoded by 556267.4.peg.483.
- CDP-1,2-dioctadec-11-enoylglycerol + L-serine → CMP + proton + phosphatidylserine (dioctadec-11-enoyl, n-C18:1) in the cytosol. Phosphatidylserine syntase (n-C18:1) (EC 2.7.8.8), encoded by 556267.4.peg.539.
- proton + phosphatidylserine (dioctadec-11-enoyl, n-C18:1) → carbon dioxide + phosphatidylethanolamine (dioctadec-11-enoyl, n-C18:1) in the cytosol. Phosphatidylserine decarboxylase (n-C18:1) (EC 4.1.1.65), encoded by 556267.4.peg.1572.
- Water + phosphatidylethanolamine (dioctadec-11-enoyl, n-C18:1) → 2-Acyl-sn-glycero-3-phosphoethanolamine (n-C18:1) + proton + octadecenoate (n-C18:1) in the cytosol. Phospholipase A1 (phosphatidylethanolamine, n-C18:1), encoded by 556267.4.peg.483.
- Water + phosphatidylethanolamine (dioctadec-11-enoyl, n-C18:1) → 1-Acyl-sn-glycero-3-phosphoethanolamine (n-C18:1) + proton + octadecenoate (n-C18:1) in the cytosol. Phospholipase A2 (phosphatidylethanolamine, n-C18:1), encoded by 556267.4.peg.483.
- Water + 1,2-dioctadec-11-enoyl-sn-glycerol 3-phosphate → 2-octadec-11-enoyl-sn-glycerol 3-phosphate + octadecenoate (n-C18:1) in the cytosol. Phospholipase A1 (phosphatidate, n-C18:1), encoded by 556267.4.peg.483.
- Water + 1,2-dioctadec-11-enoyl-sn-glycerol 3-phosphate → 1-octadec-11-enoyl-sn-glycerol 3-phosphate + proton + octadecenoate (n-C18:1) in the cytosol. Phospholipase A2 (phosphatidate, n-C18:1), encoded by 556267.4.peg.483.
- 1-octadec-11-enoyl-sn-glycerol 3-phosphate + cis-octadec-11-enoyl-[acyl-carrier protein] (n-C18:1) → acyl carrier protein + 1,2-dioctadec-11-enoyl-sn-glycerol 3-phosphate in the cytosol. 1-octadec-7-enoyl-sn-glycerol 3-phosphate O-acyltransferase (n-C18:1) (EC 2.3.1.51), encoded by 556267.4.peg.777.
- Dodecanoyl-ACP (n-C12:0ACP) + Glycerol 3-phosphate → 1-acyl-sn-glycerol 3-phosphate(2-) + acyl carrier protein in the cytosol. glycerol-3-phosphate acyltransferase (C12:0) (EC 2.3.1.15), encoded by 556267.4.peg.124 and 556267.4.peg.514.
- Glycerol 3-phosphate + Myristoyl-ACP (n-C14:0ACP) → 1-tetradecanoyl-sn-glycerol 3-phosphate + acyl carrier protein in the cytosol. glycerol-3-phosphate acyltransferase (C14:0) (EC 2.3.1.15), encoded by 556267.4.peg.124 and 556267.4.peg.514.
- Glycerol 3-phosphate + cis-tetradec-7-enoyl-[acyl-carrier protein] (n-C14:1) → 1-tetradec-7-enoyl-sn-glycerol 3-phosphate + acyl carrier protein in the cytosol. glycerol-3-phosphate acyltransferase (C14:1) (EC 2.3.1.15), encoded by 556267.4.peg.124 and 556267.4.peg.514.
- Glycerol 3-phosphate + Palmitoyl-ACP (n-C16:0ACP) → 1-hexadecanoyl-sn-glycerol 3-phosphate + acyl carrier protein in the cytosol. glycerol-3-phosphate acyltransferase (C16:0) (EC 2.3.1.15), encoded by 556267.4.peg.124 and 556267.4.peg.514.
- Glycerol 3-phosphate + cis-hexadec-9-enoyl-[acyl-carrier protein] (n-C16:1) → 1-hexadec-9-enoyl-sn-glycerol 3-phosphate + acyl carrier protein in the cytosol. glycerol-3-phosphate acyltransferase (C16:1) (EC 2.3.1.15), encoded by 556267.4.peg.124 and 556267.4.peg.514.
- Glycerol 3-phosphate + Octadecanoyl-ACP (n-C18:0ACP) → 1-octadecanoyl-sn-glycerol 3-phosphate + acyl carrier protein in the cytosol. glycerol-3-phosphate acyltransferase (C18:0) (EC 2.3.1.15), encoded by 556267.4.peg.124 and 556267.4.peg.514.
- Glycerol 3-phosphate + cis-octadec-11-enoyl-[acyl-carrier protein] (n-C18:1) → 1-octadec-11-enoyl-sn-glycerol 3-phosphate + acyl carrier protein in the cytosol. glycerol-3-phosphate acyltransferase (C18:1) (EC 2.3.1.15), encoded by 556267.4.peg.124 and 556267.4.peg.514.
- Glycerol 3-phosphate + Nicotinamide adenine dinucleotide ⇌ Dihydroxyacetone phosphate + proton + Nicotinamide adenine dinucleotide - reduced in the cytosol. Glycerol-3-Phosphate Dehydrogenase (NAD) (EC 1.1.1.8, 1.1.1.94), encoded by 556267.4.peg.195.
- Glycerol 3-phosphate + Nicotinamide adenine dinucleotide phosphate ⇌ Dihydroxyacetone phosphate + proton + Nicotinamide adenine dinucleotide phosphate - reduced in the cytosol. glycerol-3-phosphate dehydrogenase (NADP) (EC 1.1.1.94), encoded by 556267.4.peg.195.
- 1,2-Dianteisoheptadecanoyl-sn-glycerol + ATP → ADP + proton + 1,2-dianteisoheptadecanoyl-sn-glycerol 3-phosphate (14-methyl-hexadecanoyl, anteiso-C17) in the cytosol. anteisoheptadecanoyl-Diacylglycerol kinase, encoded by 556267.4.peg.446.
- 1,2-Dianteisopentadecanoyl-sn-glycerol + ATP → ADP + proton + 1,2-dianteisopentadecanoyl-sn-glycerol 3-phosphate (12-methyl-tetradecanoyl, anteiso-C15) in the cytosol. anteisopentadecanoyl-Diacylglycerol kinase, encoded by 556267.4.peg.446.
- 1,2-Diisoheptadecanoyl-sn-glycerol + ATP → ADP + proton + 1,2-diisoheptadecanoyl-sn-glycerol 3-phosphate (15-methyl-hexadecanoyl, iso-C17) in the cytosol. isoheptadecanoyl-Diacylglycerol kinase, encoded by 556267.4.peg.446.
- 1,2-Diisohexadecanoyl-sn-glycerol + ATP → ADP + proton + 1,2-diisohexadecanoyl-sn-glycerol 3-phosphate (14-methyl-pentadecanoyl, iso-C16) in the cytosol. isohexadecanoyl-Diacylglycerol kinase, encoded by 556267.4.peg.446.
- 1,2-Diisopentadecanoyl-sn-glycerol + ATP → ADP + proton + 1,2-diisopentadecanoyl-sn-glycerol 3-phosphate (13-methyl-tetradecanoyl, iso-C15) in the cytosol. isopentadecanoyl-Diacylglycerol kinase, encoded by 556267.4.peg.446.
- 1,2-Diisotetradecanoyl-sn-glycerol + ATP → ADP + proton + 1,2-diisotetradecanoyl-sn-glycerol 3-phosphate (12-methyl-tridecanoyl, iso-C14) in the cytosol. isotetradecanoyl-Diacylglycerol kinase, encoded by 556267.4.peg.446.

Subsystem: Glycerophospholipid metabolism